Sterol biosynthesis in Saccharomyces cerevisiae S288C
Subsystem of S. cerevisiae genome-scale model (karinsasaki/metabolic-networks-modelling), a genome-scale metabolic model of Saccharomyces cerevisiae S288C. It holds 31 reactions and 21 genes.

1. Mevalonate kinase, EC 2.7.1.36
   (R)-mevalonate_C6H12O4 + ATP_C10H16N5O13P3 -> (R)-5-phosphomevalonate_C6H13O7P + ADP_C10H15N5O10P2  (cytosol)
   Genes: ERG12 [YMR208W]

2. Phosphomevalonate kinase, EC 2.7.4.2
   (R)-5-phosphomevalonate_C6H13O7P + ATP_C10H16N5O13P3 -> (R)-5-diphosphomevalonate_C6H14O10P2 + ADP_C10H15N5O10P2  (cytosol)
   Genes: ERG8 [YMR220W]

3. Diphosphomevalonate decarboxylase, EC 4.1.1.33
   (R)-5-diphosphomevalonate_C6H14O10P2 + ATP_C10H16N5O13P3 -> ADP_C10H15N5O10P2 + CO2_CO2 + isopentenyl diphosphate_C5H12O7P2 + phosphate_H3O4P  (cytosol)
   Genes: MVD1 [YNR043W]

4. Isopentenyl-diphosphate Delta-isomerase, EC 5.3.3.2
   isopentenyl diphosphate_C5H12O7P2 <-> dimethylallyl diphosphate_C5H12O7P2  (cytosol)
   Genes: IDI1 [YPL117C]

5. Dimethylallyltranstransferase, EC 2.5.1.1
   dimethylallyl diphosphate_C5H12O7P2 + isopentenyl diphosphate_C5H12O7P2 -> geranyl diphosphate_C10H20O7P2 + diphosphate_H4O7P2  (cytosol)
   Genes: ERG20 [YJL167W]

6. Geranyltranstransferase, EC 2.5.1.10
   geranyl diphosphate_C10H20O7P2 + isopentenyl diphosphate_C5H12O7P2 -> diphosphate_H4O7P2 + 2-trans,6-trans-farnesyl diphosphate_C15H28O7P2  (cytosol)
   Genes: ERG20 [YJL167W]

7. Squalene synthetase, EC 2.5.1.21
   NADPH_C21H30N7O17P3 + 2 2-trans,6-trans-farnesyl diphosphate_C15H28O7P2 -> NADP(+)_C21H28N7O17P3 + 2 diphosphate_H4O7P2 + squalene_C30H50  (cytosol)
   Genes: ERG9 [YHR190W]

8. 3-hydroxy-3-methylglutaryl-coenzyme A reductase 2, EC 1.1.1.34
   (R)-mevalonate_C6H12O4 + coenzyme A_C21H36N7O16P3S + 2 NADP(+)_C21H28N7O17P3 <-> (S)-3-hydroxy-3-methylglutaryl-CoA_C27H44N7O20P3S + 2 NADPH_C21H30N7O17P3  (cytosol)
   Genes: HMG2 [YLR450W]

9. Hydroxymethylglutaryl-CoA synthase, EC 2.3.3.10
   (S)-3-hydroxy-3-methylglutaryl-CoA_C27H44N7O20P3S + coenzyme A_C21H36N7O16P3S <-> acetoacetyl-CoA_C25H40N7O18P3S + acetyl-CoA_C23H38N7O17P3S  (cytosol)
   Genes: ERG13 [YML126C]

10. 3-hydroxy-3-methylglutaryl-coenzyme A reductase 1, EC 1.1.1.34
   (R)-mevalonate_C6H12O4 + coenzyme A_C21H36N7O16P3S + 2 NADP(+)_C21H28N7O17P3 <-> (S)-3-hydroxy-3-methylglutaryl-CoA_C27H44N7O20P3S + 2 NADPH_C21H30N7O17P3  (cytosol)
   Genes: HMG1 [YML075C]

11. C-14 sterol reductase, EC 1.3.1.70
   4,4-dimethylcholesta-8,14,24-trienol_C29H46O + NADPH_C21H30N7O17P3 -> 4,4-dimethylzymosterol_C29H48O + NADP(+)_C21H28N7O17P3  (cytosol)
   Genes: ERG24 [YNL280C]

12. C-4 methylsterol oxidase, EC 1.14.13.72
   4,4-dimethylzymosterol_C29H48O + 3 oxygen -> intermediate methylzymosterol I  (cytosol)
   Genes: ERG25 [YGR060W]

13. Sterol-4-alpha-carboxylate 3-dehydrogenase, decarboxylating, EC 1.1.1.170
   intermediate methylzymosterol I -> CO2_CO2 + intermediate methylzymosterol II  (cytosol)
   Genes: ERG26 [YGL001C]

14. 3-keto-steroid reductase, EC 1.1.1.270
   intermediate methylzymosterol II + NADPH_C21H30N7O17P3 -> 4alpha-methylzymosterol_C28H46O + NADP(+)_C21H28N7O17P3  (cytosol)
   Genes: ERG27 [YLR100W]

15. C-4 methylsterol oxidase, EC 1.14.13.72
   4alpha-methylzymosterol_C28H46O + 3 oxygen -> intermediate zymosterol I  (cytosol)
   Genes: ERG25 [YGR060W]

16. Sterol-4-alpha-carboxylate 3-dehydrogenase, decarboxylating, EC 1.1.1.170
   intermediate zymosterol I -> CO2_CO2 + intermediate zymosterol II  (cytosol)
   Genes: ERG26 [YGL001C]

17. 3-keto-steroid reductase, EC 1.1.1.270
   intermediate zymosterol II + NADPH_C21H30N7O17P3 -> NADP(+)_C21H28N7O17P3 + zymosterol_C27H44O  (cytosol)
   Genes: ERG27 [YLR100W]

18. Squalene monooxygenase, EC 1.14.99.7
   NADP(+)_C21H28N7O17P3 + oxygen + squalene_C30H50 -> (S)-2,3-epoxysqualene_C30H50O + NADPH_C21H30N7O17P3  (cytosol)
   Genes: ERG1 [YGR175C]

19. Lanosterol synthase, EC 5.4.99.7
   (S)-2,3-epoxysqualene_C30H50O -> lanosterol_C30H50O  (cytosol)
   Genes: ERG7 [YHR072W]

20. Cytochrome P450 51, EC 1.14.13.70
   lanosterol_C30H50O + oxygen + reduced flavoprotein -> 4,4-dimethylcholesta-8,14,24-trienol_C29H46O + oxidized flavoprotein  (cytosol)
   Genes: ERG11 [YHR007C]

21. Hypothetical enzyme
   lanosterol_C30H50O + NAD(+)_C21H27N7O14P2 + 4 NADPH_C21H30N7O17P3 + 3 oxygen -> 4alpha-methylzymosterol_C28H46O + CO2_CO2 + NADH_C21H29N7O14P2 + 4 NADP(+)_C21H28N7O17P3  (cytosol)

22. Hypothetical enzyme
   4alpha-methylzymosterol_C28H46O + NAD(+)_C21H27N7O14P2 + 4 NADPH_C21H30N7O17P3 + 3 oxygen -> CO2_CO2 + NADH_C21H29N7O14P2 + 4 NADP(+)_C21H28N7O17P3 + zymosterol_C27H44O  (cytosol)

23. Sterol 24-C-methyltransferase, EC 2.1.1.41
   S-adenosyl-L-methionine_C15H22N6O5S + zymosterol_C27H44O -> fecosterol_C28H46O + S-adenosyl-L-homocysteine_C14H20N6O5S  (cytosol)
   Genes: ERG6 [YML008C]

24. C-8 sterol isomerase, EC 5.-.-.-
   fecosterol_C28H46O -> episterol_C28H46O  (cytosol)
   Genes: ERG2 [YMR202W]

25. C-5 sterol desaturase, EC 1.3.3.-
   episterol_C28H46O + NADPH_C21H30N7O17P3 + oxygen -> 5,7,24(28)-ergostatrienol_C28H45O + NADP(+)_C21H28N7O17P3  (cytosol)
   Genes: ERG3 [YLR056W]

26. Cytochrome P450 61, EC 1.14.14.-
   5,7,24(28)-ergostatrienol_C28H45O + NADPH_C21H30N7O17P3 + oxygen -> ergosta-5,7,22,24(28)-tetraen-3beta-ol_C28H42O + NADP(+)_C21H28N7O17P3  (cytosol)
   Genes: ERG5 [YMR015C]

27. Delta(24(24(1)))-sterol reductase, EC 1.3.1.71
   ergosta-5,7,22,24(28)-tetraen-3beta-ol_C28H42O + NADPH_C21H30N7O17P3 -> ergosterol_C28H44O + NADP(+)_C21H28N7O17P3  (cytosol)
   Genes: ERG4 [YGL012W]

28. cholestenol delta-isomerase
   S-adenosyl-L-methionine_C15H22N6O5S + zymosterol_C27H44O -> ergosterol_C28H44O + S-adenosyl-L-homocysteine_C14H20N6O5S  (cytosol)

29. Mevalonate kinase, EC 2.7.1.36
   (R)-mevalonate_C6H12O4 + CTP_C9H16N3O14P3 -> (R)-5-phosphomevalonate_C6H13O7P + CDP_C9H15N3O11P2  (cytosol)
   Genes: ERG12 [YMR208W]

30. Mevalonate kinase, EC 2.7.1.36
   (R)-mevalonate_C6H12O4 + GTP_C10H16N5O14P3 -> (R)-5-phosphomevalonate_C6H13O7P + GDP_C10H15N5O11P2  (cytosol)
   Genes: ERG12 [YMR208W]

31. Mevalonate kinase, EC 2.7.1.36
   (R)-mevalonate_C6H12O4 + UTP_C9H15N2O15P3 -> (R)-5-phosphomevalonate_C6H13O7P + UDP_C9H14N2O12P2  (cytosol)
   Genes: ERG12 [YMR208W]

Genes: ERG13, HMG2, HMG1, ERG12, ERG8, MVD1, IDI1, ERG20, ERG9, ERG1, ERG7, ERG11, ERG24, ERG25, ERG26, ERG27, ERG6, ERG2, ERG3, ERG5, ERG4